PHLOROGLUCINOL-DEG-PWY in Isoalcanivorax pacificus
Subsystem of Alcanivorax-pacificus (paromita98/RECONSTRUCTION-OF-GENOME-SCALE-METABOLIC-MODEL), a genome-scale metabolic model of Isoalcanivorax pacificus. It holds 8 reactions and 2 genes.

- NADP + Dihydrophloroglucinol ⇌ H+ + NADPH + Phloroglucinol in the cytosol. dihydrophloroglucinol:NADP+ oxidoreductase (EC 1.3.1.57), no gene assigned.
- H2O + Dihydrophloroglucinol → H+ + 3-Hydroxy-5-oxohexanoate in the cytosol. rxn07622 (EC 3.7.1.-), no gene assigned.
- H+ + Acetyl-CoA + 3-Hydroxy-5-oxohexanoate ⇌ Acetate + 3-Hydroxy-5-oxohexanoyl-CoA in the cytosol. 3-hydroxy-5-oxohexanoyl-CoA:acetate CoA-transferase (EC 2.8.3.1, 2.8.3.8), encoded by NZ_CP004387_1_125069_124416 and NZ_CP004387_1_125774_125091.
- Acetate + Butyryl-CoA ⇌ Acetyl-CoA + Butyrate in the cytosol. Butanoyl-CoA:acetate CoA-transferase (EC 2.8.3.1, 2.8.3.8), encoded by NZ_CP004387_1_125069_124416 and NZ_CP004387_1_125774_125091.
- Acetate + Acetoacetyl-CoA ⇌ Acetyl-CoA + Acetoacetate in the cytosol. Acetoacetyl-CoA:acetate CoA-transferase (EC 2.8.3.1, 2.8.3.8), encoded by NZ_CP004387_1_125069_124416 and NZ_CP004387_1_125774_125091.
- CoA + 3-Hydroxy-5-oxohexanoyl-CoA ⇌ H+ + Acetyl-CoA + (S)-3-Hydroxybutyryl-CoA in the cytosol. rxn07624 (EC 2.3.1.-), no gene assigned.
- Acetyl-CoA + Hexanoate ⇌ Acetate + Hexanoyl-CoA in the cytosol. Acetyl-CoA:hexanoate-CoA transferase (EC 2.8.3.1, 2.8.3.8), encoded by NZ_CP004387_1_125069_124416 and NZ_CP004387_1_125774_125091.
- Acetate + Acyl-CoA → H+ + Acetyl-CoA + Alkanate in the cytosol. Acyl-CoA:acetate CoA-transferase (EC 2.8.3.1, 2.8.3.8), encoded by NZ_CP004387_1_125069_124416 and NZ_CP004387_1_125774_125091.